BL (cumbof/muODE): IMPSYN-HIGH-HCO3
Organism: an organism or community that the file does not name
6 reactions and 4 genes.

reaction | equation | compartment | EC | gene rule | PMID
rxn00800_c0: N6-(1,2-dicarboxyethyl)AMP AMP-lyase (fumarate-forming) | Adenylosuccinate ⇌ AMP + Fumarate | cytosol | 4.3.2.2 | CP001095_1_683 | -
rxn03136_c0: 1-(5'-Phosphoribosyl)-5-amino-4-(N-succinocarboxamide)-imidazole AMP-lyase | SAICAR ⇌ H+ + Fumarate + AICAR | cytosol | 4.3.2.2 | CP001095_1_683 | -
rxn03137_c0: 10-Formyltetrahydrofolate:5'-phosphoribosyl-5-amino-4-imidazolecarboxamide formyltransferase | 10-Formyltetrahydrofolate + AICAR ⇌ Tetrahydrofolate + FAICAR | cytosol | 2.1.2.3 | CP001095_1_1170 | -
rxn00832_c0: IMP 1,2-hydrolase (decyclizing) | H2O + IMP ⇌ FAICAR | cytosol | 3.5.4.10 | CP001095_1_1170 | -
rxn05229_c0: NCAIR synthetase and NCAIR mutase | ATP + H2CO3 + AIR → Phosphate + H+ + ADP + 5'-Phosphoribosyl-4-carboxy-5-aminoimidazole | cytosol | 6.3.4.18 | CP001095_1_2043 | -
rxn03147_c0: 1-(5-Phosphoribosyl)-5-amino-4-carboxyimidazole:L-aspartate ligase (ADP-forming) | ATP + L-Aspartate + 5'-Phosphoribosyl-4-carboxy-5-aminoimidazole → Phosphate + H+ + ADP + SAICAR | cytosol | 6.3.2.6 | CP001095_1_2005 | -